2702.154 (emmamglass/bacterialvaginosis_interactions): Folate biosynthesis
Organism: Gardnerella vaginalis
9 reactions and 5 genes.
The model file names no subsystems; reactions are grouped by the subsystem or pathway that their identifiers have in BiGG, VMH, KEGG or MetaCyc, so a group may be only a fragment of its pathway.
Gene identifiers with a prefix, such as ful:C4N20_06915, appear to be sequence matches in KEGG and can belong to other species.

1. Gtp 8,9-Hydrolase, EC 3.5.4.16
   H2O + GTP → Formamidopyrimidine nucleoside triphosphate + H+  (cytosol)
   Genes: ful:C4N20_06915

2. Formamidopyrimidine Nucleoside Triphosphate Amidohydrolase, EC 3.5.4.16
   H2O + Formamidopyrimidine nucleoside triphosphate ⇌ Formate + 2,5-Diaminopyrimidine nucleoside triphosphate + H+  (cytosol)
   Genes: ful:C4N20_06915

3. 2,5-Diaminopyrimidine Nucleoside Triphosphate Mutase, EC 3.5.4.16
   2,5-Diaminopyrimidine nucleoside triphosphate ⇌ 2,5-Diamino-6-(5'-triphosphoryl-3',4'-trihydroxy-2'-oxopentyl)- amino-4-oxopyrimidine  (cytosol)
   Genes: ful:C4N20_06915

4. 2-Amino-4-Hydroxy-6-(Erythro-1,2,3-Trihydroxypropyl) Dihydropteridine Triphosphate Hydrolase, EC 3.5.4.16
   2,5-Diamino-6-(5'-triphosphoryl-3',4'-trihydroxy-2'-oxopentyl)- amino-4-oxopyrimidine → 7,8-Dihydroneopterin 3'-triphosphate + H2O  (cytosol)
   Genes: ful:C4N20_06915

5. Dihydroneopterin Aldolase, EC 4.1.2.25
   Dihydroneopterin ⇌ Glycolaldehyde + 6-hydroxymethyl dihydropterin  (cytosol)
   Genes: gvh:HMPREF9231_1112

6. 2-amino-4-hydroxy-6-hydroxymethyldihydropteridine diphosphokinase, EC 2.7.6.3
   6-hydroxymethyl dihydropterin + ATP ⇌ 2-Amino-4-hydroxy-6-hydroxymethyl-7-8-dihydropteridinediphosphate + AMP + 2 H+  (cytosol)
   Genes: gvh:HMPREF9231_1112

7. Aminodeoxychorismate Synthase, EC 2.6.1.85
   L-Glutamine + Chorismate ⇌ ADC + L-Glutamate  (cytosol)
   Genes: rha:RHA1_ro06665 or hco:LOKO_02855

8. 7,8-dihydrofolate synthetase, EC 6.3.2.12, 6.3.2.17
   Dihydropteroate + ATP + L-Glutamate → ADP + Phosphate + H+ + Dihydrofolate  (cytosol)
   Genes: gvg:HMPREF0421_21186

9. 4-amino-4-deoxychorismate pyruvate-lyase, EC 4.1.3.38
   ADC → Pyruvate + H+ + ABEE  (cytosol)

Genes: ful:C4N20_06915, gvh:HMPREF9231_1112, gvg:HMPREF0421_21186, rha:RHA1_ro06665, hco:LOKO_02855